ER (cumbof/muODE), a genome-scale metabolic model of an organism or community that the file does not name: subsystems with one or two reactions (part 1 of 2)

1. diphosphate phosphohydrolase, EC 3.6.1.1
   H2O + PPi => 2 Phosphate + H+  (cytosol)
   Genes: CP001107_1_1284
2. Triphosphate phosphohydrolase, EC 3.6.1.1
   H2O + Triphosphate => PPi + Phosphate + H+  (cytosol)
   Genes: CP001107_1_1284
Subsystem: PPI-HYD

1. glyoxylate carboxy-lyase (dimerizing; tartronate-semialdehyde-forming), EC 4.1.1.47
   H+ + 2 Glyoxalate => CO2 + Tartronate semialdehyde  (cytosol)
   Genes: CP001107_1_1084 or CP001107_1_1654
2. ATP:(R)-glycerate 2-phosphotransferase, EC 2.7.1.165
   ATP + Glycerate => H+ + ADP + 2-Phospho-D-glycerate  (cytosol)
   Genes: CP001107_1_450
Subsystem: glycolate and glyoxylate degradation I

1. pyruvate:thiamin diphosphate acetaldehydetransferase (decarboxylating), EC 2.2.1.6
   H+ + Pyruvate + TPP => CO2 + 2-Hydroxyethyl-ThPP  (cytosol)
   Genes: CP001107_1_1084 or CP001107_1_1654
2. 4-Methyl-2-oxopentanoate decarboxylase, EC 4.1.1.72
   H+ + 4MOP => CO2 + 3-Methylbutanal  (cytosol)
Subsystem: long chain fatty acid ester synthesis (engineered)

1. pyruvate:thiamin diphosphate acetaldehydetransferase (decarboxylating), EC 2.2.1.6
   H+ + Pyruvate + TPP => CO2 + 2-Hydroxyethyl-ThPP  (cytosol)
   Genes: CP001107_1_1084 or CP001107_1_1654
2. 4-Methyl-2-oxopentanoate decarboxylase, EC 4.1.1.72
   H+ + 4MOP => CO2 + 3-Methylbutanal  (cytosol)
Subsystem: pyruvate fermentation to acetoin III

1. pyruvate:thiamin diphosphate acetaldehydetransferase (decarboxylating), EC 2.2.1.6
   H+ + Pyruvate + TPP => CO2 + 2-Hydroxyethyl-ThPP  (cytosol)
   Genes: CP001107_1_1084 or CP001107_1_1654
2. pyruvate:NAD+ 2-oxidoreductase (CoA-acetylating), EC 1.2.1.104
   Pyruvate + NAD + CoA => CO2 + NADH + Acetyl-CoA  (cytosol)
Subsystem: pyruvate decarboxylation to acetyl CoA

1. porphobilinogen:(4-[2-carboxyethyl]-3-[carboxymethyl]pyrrol-2-yl)methyltransferase (hydrolysing), EC 2.5.1.61
   H2O + 4 Porphobilinogen => 4 NH3 + Hydroxymethylbilane  (cytosol)
   Genes: CP001107_1_775
2. Hydroxymethylbilane hydro-lyase(cyclizing), EC 4.2.1.75
   Hydroxymethylbilane <=> H2O + UroporphyrinogenIII  (cytosol)
   Genes: CP001107_1_776
Subsystem: tetrapyrrole biosynthesis II (from glycine)

1. porphobilinogen:(4-[2-carboxyethyl]-3-[carboxymethyl]pyrrol-2-yl)methyltransferase (hydrolysing), EC 2.5.1.61
   H2O + 4 Porphobilinogen => 4 NH3 + Hydroxymethylbilane  (cytosol)
   Genes: CP001107_1_775
Subsystem: dipyrromethane cofactor biosynthesis

1. ATP phosphohydrolase (protein-secreting), EC 7.1.2.2
   H2O + ATP => Phosphate + H+ + ADP  (cytosol)
   Genes: CP001107_1_109 or CP001107_1_2571 or CP001107_1_1923 or CP001107_1_2027 or CP001107_1_2188
2. Na+ F1FO ATP synthase, EC 7.2.2.1
   Phosphate [cytosol] + H+ [cytosol] + ADP [cytosol] + 4 Na+ [extracellular space] => H2O [cytosol] + ATP [cytosol] + 4 Na+ [cytosol]
   Genes: CP001107_1_109 or CP001107_1_2571
Subsystem: NA-F0F1ATPSYN

1. ATP phosphohydrolase (protein-secreting), EC 7.1.2.2
   H2O + ATP => Phosphate + H+ + ADP  (cytosol)
   Genes: CP001107_1_109 or CP001107_1_2571 or CP001107_1_1923 or CP001107_1_2027 or CP001107_1_2188
2. phosphate-transporting ATPase, EC 7.3.2.1
   H2O [cytosol] + ATP [cytosol] + Phosphate [extracellular space] => 2 Phosphate [cytosol] + H+ [cytosol] + ADP [cytosol]
   Genes: CP001107_1_1330 or CP001107_1_2615
Subsystem: PI-ABC-TRANS

1. ATP phosphohydrolase (protein-secreting), EC 7.1.2.2
   H2O + ATP => Phosphate + H+ + ADP  (cytosol)
   Genes: CP001107_1_109 or CP001107_1_2571 or CP001107_1_1923 or CP001107_1_2027 or CP001107_1_2188
Subsystem: arsenate detoxification III (mycothiol)

1. ATP phosphohydrolase (protein-secreting), EC 7.1.2.2
   H2O + ATP => Phosphate + H+ + ADP  (cytosol)
   Genes: CP001107_1_109 or CP001107_1_2571 or CP001107_1_1923 or CP001107_1_2027 or CP001107_1_2188
Subsystem: poly(ribitol phosphate) wall teichoic acid biosynthesis I (B. subtilis)

1. ATP phosphohydrolase (protein-secreting), EC 7.1.2.2
   H2O + ATP => Phosphate + H+ + ADP  (cytosol)
   Genes: CP001107_1_109 or CP001107_1_2571 or CP001107_1_1923 or CP001107_1_2027 or CP001107_1_2188
Subsystem: poly(ribitol phosphate) wall teichoic acid biosynthesis II (S. aureus)

1. ATP phosphohydrolase (protein-secreting), EC 7.1.2.2
   H2O + ATP => Phosphate + H+ + ADP  (cytosol)
   Genes: CP001107_1_109 or CP001107_1_2571 or CP001107_1_1923 or CP001107_1_2027 or CP001107_1_2188
Subsystem: poly(3-O-beta-D-glucopyranosyl-N-acetylgalactosamine 1-phosphate) wall teichoic acid biosynthesis

1. ATP phosphohydrolase (protein-secreting), EC 7.1.2.2
   H2O + ATP => Phosphate + H+ + ADP  (cytosol)
   Genes: CP001107_1_109 or CP001107_1_2571 or CP001107_1_1923 or CP001107_1_2027 or CP001107_1_2188
Subsystem: arsenate detoxification II

1. ATP phosphohydrolase (protein-secreting), EC 7.1.2.2
   H2O + ATP => Phosphate + H+ + ADP  (cytosol)
   Genes: CP001107_1_109 or CP001107_1_2571 or CP001107_1_1923 or CP001107_1_2027 or CP001107_1_2188
2. ATP phosphohydrolase (molybdate-importing), EC 3.6.3.29, 3.A.1.8.-
   H2O [cytosol] + ATP [cytosol] + Molybdate [extracellular space] => Phosphate [cytosol] + H+ [cytosol] + ADP [cytosol] + Molybdate [cytosol]
Subsystem: molybdenum cofactor biosynthesis

1. ATP phosphohydrolase (protein-secreting), EC 7.1.2.2
   H2O + ATP => Phosphate + H+ + ADP  (cytosol)
   Genes: CP001107_1_109 or CP001107_1_2571 or CP001107_1_1923 or CP001107_1_2027 or CP001107_1_2188
Subsystem: roxarsone degradation I

1. ATP phosphohydrolase (protein-secreting), EC 7.1.2.2
   H2O + ATP => Phosphate + H+ + ADP  (cytosol)
   Genes: CP001107_1_109 or CP001107_1_2571 or CP001107_1_1923 or CP001107_1_2027 or CP001107_1_2188
2. phosphate-transporting ATPase, EC 7.3.2.1
   H2O [cytosol] + ATP [cytosol] + Phosphate [extracellular space] => 2 Phosphate [cytosol] + H+ [cytosol] + ADP [cytosol]
   Genes: CP001107_1_1330 or CP001107_1_2615
Subsystem: arsenate detoxification I

1. ATP phosphohydrolase (protein-secreting), EC 7.1.2.2
   H2O + ATP => Phosphate + H+ + ADP  (cytosol)
   Genes: CP001107_1_109 or CP001107_1_2571 or CP001107_1_1923 or CP001107_1_2027 or CP001107_1_2188
Subsystem: PWY-8421

1. ATP phosphohydrolase (protein-secreting), EC 7.1.2.2
   H2O + ATP => Phosphate + H+ + ADP  (cytosol)
   Genes: CP001107_1_109 or CP001107_1_2571 or CP001107_1_1923 or CP001107_1_2027 or CP001107_1_2188
Subsystem: PWY-8422

1. ATP phosphohydrolase (protein-secreting), EC 7.1.2.2
   H2O + ATP => Phosphate + H+ + ADP  (cytosol)
   Genes: CP001107_1_109 or CP001107_1_2571 or CP001107_1_1923 or CP001107_1_2027 or CP001107_1_2188
Subsystem: PWY-8423

1. ATP phosphohydrolase (protein-secreting), EC 7.1.2.2
   H2O + ATP => Phosphate + H+ + ADP  (cytosol)
   Genes: CP001107_1_109 or CP001107_1_2571 or CP001107_1_1923 or CP001107_1_2027 or CP001107_1_2188
Subsystem: PWY2B4Q-9

1. ATP phosphohydrolase (protein-secreting), EC 7.1.2.2
   H2O + ATP => Phosphate + H+ + ADP  (cytosol)
   Genes: CP001107_1_109 or CP001107_1_2571 or CP001107_1_1923 or CP001107_1_2027 or CP001107_1_2188
Subsystem: poly(glycerol phosphate) wall teichoic acid biosynthesis

1. NAD+ phosphohydrolase, EC 3.6.1.23, 3.6.1.9
   H2O + NAD => 2 H+ + AMP + Nicotinamide ribonucleotide  (cytosol)
   Genes: CP001107_1_2920
2. Deamino-NAD+ nucleotidohydrolase, EC 3.6.1.23, 3.6.1.9
   H2O + Deamido-NAD => 2 H+ + AMP + Nicotinate ribonucleotide  (cytosol)
   Genes: CP001107_1_2920
Subsystem: NAD salvage pathway III (to nicotinamide riboside)

1. L-Glutamate:NADP+ oxidoreductase (transaminating), EC 1.4.1.13
   H+ + NADPH + 2-Oxoglutarate + L-Glutamine => NADP + 2 L-Glutamate  (cytosol)
   Genes: (CP001107_1_1608 or CP001107_1_2018) and CP001107_1_2019
2. L-Glutamate:NADP+ oxidoreductase (deaminating), EC 1.4.1.3, 1.4.1.4
   H2O + NADP + L-Glutamate <=> H+ + NH3 + NADPH + 2-Oxoglutarate  (cytosol)
   Genes: ((CP001107_1_1608 or CP001107_1_2018) and CP001107_1_2019) or CP001107_1_2781
Subsystem: L-glutamine degradation II

1. ATP:nicotinamide-nucleotide adenylyltransferase, EC 2.7.7.18
   ATP + Nicotinamide ribonucleotide <=> PPi + NAD  (cytosol)
2. ATP:nicotinamide-nucleotide adenylyltransferase, EC 2.7.7.18
   ATP + Nicotinate ribonucleotide <=> PPi + Deamido-NAD  (cytosol)
Subsystem: NAD biosynthesis III (from nicotinamide)

1. ATP:nicotinamide-nucleotide adenylyltransferase, EC 2.7.7.18
   ATP + Nicotinamide ribonucleotide <=> PPi + NAD  (cytosol)
2. ATP:nicotinamide-nucleotide adenylyltransferase, EC 2.7.7.18
   ATP + Nicotinate ribonucleotide <=> PPi + Deamido-NAD  (cytosol)
Subsystem: NAD salvage pathway IV (from nicotinamide riboside)

1. Carbon-dioxide:ammonia ligase (ADP-forming,carbamate-phosphorylating), EC 6.3.4.16
   H2O + CO2 + NH3 + 2 ATP => Phosphate + 3 H+ + 2 ADP + Carbamoylphosphate  (cytosol)
   Genes: CP001107_1_635
2. ATP:carbamate phosphotransferase, EC 2.7.2.2
   ATP + Carbamate <=> ADP + Carbamoylphosphate  (cytosol)
   Genes: CP001107_1_2305
Subsystem: guadinomine B biosynthesis

1. ATP:riboflavin 5'-phosphotransferase, EC 2.7.1.26
   Riboflavin + ATP => H+ + ADP + FMN  (cytosol)
2. ATP:FMN adenylyltransferase, EC 2.7.7.2
   ATP + FMN <=> PPi + FAD  (cytosol)
Subsystem: flavin biosynthesis IV (mammalian)

1. ATP:L-methionine S-adenosyltransferase, EC 2.5.1.6
   H2O + ATP + L-Methionine => PPi + Phosphate + H+ + S-Adenosyl-L-methionine  (cytosol)
   Genes: CP001107_1_404
2. ATP:L-selenomethione S-adenosyltransferase, EC 2.5.1.6
   H2O + ATP + Selenomethionine => PPi + Phosphate + H+ + Se-Adenosylselenomethionine  (cytosol)
   Genes: CP001107_1_404
Subsystem: L-methionine degradation I (to L-homocysteine)

1. ATP:L-methionine S-adenosyltransferase, EC 2.5.1.6
   H2O + ATP + L-Methionine => PPi + Phosphate + H+ + S-Adenosyl-L-methionine  (cytosol)
   Genes: CP001107_1_404
2. ATP:L-selenomethione S-adenosyltransferase, EC 2.5.1.6
   H2O + ATP + Selenomethionine => PPi + Phosphate + H+ + Se-Adenosylselenomethionine  (cytosol)
   Genes: CP001107_1_404
Subsystem: S-adenosyl-L-methionine biosynthesis

1. pyruvate:NAD+ 2-oxidoreductase (CoA-acetylating), EC 1.2.1.104
   Pyruvate + NAD + CoA => CO2 + NADH + Acetyl-CoA  (cytosol)
Subsystem: glycine cleavage

1. pyruvate:NAD+ 2-oxidoreductase (CoA-acetylating), EC 1.2.1.104
   Pyruvate + NAD + CoA => CO2 + NADH + Acetyl-CoA  (cytosol)
Subsystem: 2-oxoisovalerate decarboxylation to isobutanoyl-CoA

1. pyruvate:NAD+ 2-oxidoreductase (CoA-acetylating), EC 1.2.1.104
   Pyruvate + NAD + CoA => CO2 + NADH + Acetyl-CoA  (cytosol)
Subsystem: 2-oxoglutarate decarboxylation to succinyl-CoA

1. (S)-malate:NAD+ oxidoreductase (decarboxylating), EC 1.1.1.38
   NAD + L-Malate => CO2 + Pyruvate + NADH  (cytosol)
   Genes: CP001107_1_1292
2. oxaloacetate carboxy-lyase (pyruvate-forming), EC 4.1.1.112
   H+ + Oxaloacetate => CO2 + Pyruvate  (cytosol)
   Genes: CP001107_1_1292 or CP001107_1_1417 or CP001107_1_1418
Subsystem: L-carnitine degradation III

1. (S)-malate:NAD+ oxidoreductase (decarboxylating), EC 1.1.1.38
   NAD + L-Malate => CO2 + Pyruvate + NADH  (cytosol)
   Genes: CP001107_1_1292
2. oxaloacetate carboxy-lyase (pyruvate-forming), EC 4.1.1.112
   H+ + Oxaloacetate => CO2 + Pyruvate  (cytosol)
   Genes: CP001107_1_1292 or CP001107_1_1417 or CP001107_1_1418
Subsystem: L-malate degradation II

1. L-serine ammonia-lyase, EC 4.3.1.19
   L-Serine => Pyruvate + NH3  (cytosol)
   Genes: CP001107_1_1312
2. 2-iminopropanoate deaminase, EC 3.5.99.10
   H2O + 2-iminiopropanoate => Pyruvate + NH3  (cytosol)
Subsystem: L-serine degradation

1. acetyl-CoA:phosphate acetyltransferase, EC 2.3.1.8
   Phosphate + Acetyl-CoA <=> CoA + Acetylphosphate  (cytosol)
   Genes: CP001107_1_1255
2. acetyl-phosphate:sulfite S-acetyltransferase (acyl-phosphate hydrolysing, 2-oxoethyl-forming), EC 2.3.3.15
   Phosphate + Sulfoacetaldehyde => Acetylphosphate + Sulfite  (cytosol)
   Genes: CP001107_1_1084 or CP001107_1_1654
Subsystem: sulfoacetaldehyde degradation I

1. acetyl-CoA:phosphate acetyltransferase, EC 2.3.1.8
   Phosphate + Acetyl-CoA <=> CoA + Acetylphosphate  (cytosol)
   Genes: CP001107_1_1255
2. acetyl-phosphate:sulfite S-acetyltransferase (acyl-phosphate hydrolysing, 2-oxoethyl-forming), EC 2.3.3.15
   Phosphate + Sulfoacetaldehyde => Acetylphosphate + Sulfite  (cytosol)
   Genes: CP001107_1_1084 or CP001107_1_1654
Subsystem: sulfolactate degradation II

1. L-Glutamate:NAD+ oxidoreductase (deaminating), EC 1.4.1.3
   H2O + NAD + L-Glutamate <=> H+ + NH3 + 2-Oxoglutarate + NADH  (cytosol)
   Genes: CP001107_1_2781
2. L-Alanine:2-oxoglutarate aminotransferase, EC 2.6.1.2
   2-Oxoglutarate + L-Alanine <=> Pyruvate + L-Glutamate  (cytosol)
   Genes: CP001107_1_1184
Subsystem: L-alanine degradation II (to D-lactate)

1. L-Glutamate:NAD+ oxidoreductase (deaminating), EC 1.4.1.3
   H2O + NAD + L-Glutamate <=> H+ + NH3 + 2-Oxoglutarate + NADH  (cytosol)
   Genes: CP001107_1_2781
Subsystem: L-glutamate degradation I

1. L-Glutamate:NAD+ oxidoreductase (deaminating), EC 1.4.1.3
   H2O + NAD + L-Glutamate <=> H+ + NH3 + 2-Oxoglutarate + NADH  (cytosol)
   Genes: CP001107_1_2781
2. L-Glutamate:NADP+ oxidoreductase (deaminating), EC 1.4.1.3, 1.4.1.4
   H2O + NADP + L-Glutamate <=> H+ + NH3 + NADPH + 2-Oxoglutarate  (cytosol)
   Genes: ((CP001107_1_1608 or CP001107_1_2018) and CP001107_1_2019) or CP001107_1_2781
Subsystem: L-glutamate biosynthesis II

1. L-Glutamate:NAD+ oxidoreductase (deaminating), EC 1.4.1.3
   H2O + NAD + L-Glutamate <=> H+ + NH3 + 2-Oxoglutarate + NADH  (cytosol)
   Genes: CP001107_1_2781
2. L-Glutamate:NADP+ oxidoreductase (deaminating), EC 1.4.1.3, 1.4.1.4
   H2O + NADP + L-Glutamate <=> H+ + NH3 + NADPH + 2-Oxoglutarate  (cytosol)
   Genes: ((CP001107_1_1608 or CP001107_1_2018) and CP001107_1_2019) or CP001107_1_2781
Subsystem: L-glutamate degradation X

1. L-Glutamate:NAD+ oxidoreductase (deaminating), EC 1.4.1.3
   H2O + NAD + L-Glutamate <=> H+ + NH3 + 2-Oxoglutarate + NADH  (cytosol)
   Genes: CP001107_1_2781
Subsystem: ethene biosynthesis IV (engineered)

1. L-Glutamate:NADP+ oxidoreductase (deaminating), EC 1.4.1.3, 1.4.1.4
   H2O + NADP + L-Glutamate <=> H+ + NH3 + NADPH + 2-Oxoglutarate  (cytosol)
   Genes: ((CP001107_1_1608 or CP001107_1_2018) and CP001107_1_2019) or CP001107_1_2781
Subsystem: L-glutamate biosynthesis III

1. L-Alanine:2-oxoglutarate aminotransferase, EC 2.6.1.2
   2-Oxoglutarate + L-Alanine <=> Pyruvate + L-Glutamate  (cytosol)
   Genes: CP001107_1_1184
Subsystem: L-alanine biosynthesis II

1. L-Alanine:2-oxoglutarate aminotransferase, EC 2.6.1.2
   2-Oxoglutarate + L-Alanine <=> Pyruvate + L-Glutamate  (cytosol)
   Genes: CP001107_1_1184
2. pyruvate ferredoxin oxidoreductase, EC 1.2.7.1
   H+ + CO2 + Acetyl-CoA + 2 Reducedferredoxin <=> Pyruvate + CoA + 2 Oxidizedferredoxin  (cytosol)
Subsystem: PWY-8189

1. oxalate:oxygen oxidoreductase, EC 1.2.3.4
   2 H+ + O2 + Oxalate => 2 CO2 + H2O2  (cytosol)
   Genes: CP001107_1_111 or CP001107_1_13 or CP001107_1_1683 or CP001107_1_2569
Subsystem: oxalate degradation IV

1. ATP:acetate phosphotransferase, EC 2.7.2.1
   ATP + Acetate <=> ADP + Acetylphosphate  (cytosol)
   Genes: CP001107_1_1303
2. ATP:propanoate phosphotransferase, EC 2.7.2.15, 2.7.2.1
   ATP + Propionate <=> ADP + Propionyl phosphate  (cytosol)
   Genes: CP001107_1_1303
Subsystem: glycine degradation (Stickland reaction)

1. L-Alanine:glyoxylate aminotransferase, EC 2.6.1.44
   Glyoxalate + L-Alanine => Pyruvate + Glycine  (cytosol)
   Genes: CP001107_1_1399 or CP001107_1_1678 or CP001107_1_2662 or CP001107_1_271 or CP001107_1_83
Subsystem: glycine biosynthesis III

1. UDP-N-acetyl-D-glucosamine 4-epimerase, EC 5.1.3.7
   UDP-N-acetylglucosamine <=> UDP-N-acetyl-D-galactosamine  (cytosol)
   Genes: CP001107_1_1722
Subsystem: UDP-N-acetyl-D-galactosamine biosynthesis I

1. UDP-N-acetyl-D-glucosamine 4-epimerase, EC 5.1.3.7
   UDP-N-acetylglucosamine <=> UDP-N-acetyl-D-galactosamine  (cytosol)
   Genes: CP001107_1_1722
Subsystem: teichuronic acid biosynthesis (B. subtilis 168)

1. GTP 7,8-8,9-dihydrolase (diphosphate-forming), EC 3.5.4.25
   3 H2O + GTP => PPi + 3 H+ + Formate + 2,5-Diamino-6-(5'-phosphoribosylamino)-4-pyrimidineone  (cytosol)
   Genes: CP001107_1_2775
Subsystem: 6-hydroxymethyl-dihydropterin diphosphate biosynthesis III (Chlamydia)

1. ATP:L-aspartate 4-phosphotransferase, EC 2.7.2.4
   ATP + L-Aspartate <=> ADP + 4-Phospho-L-aspartate  (cytosol)
   Genes: CP001107_1_2474
2. L-Aspartate-4-semialdehyde:NADP+ oxidoreductase (phosphorylating), EC 1.2.1.11
   Phosphate + NADP + L-Aspartate4-semialdehyde <=> H+ + NADPH + 4-Phospho-L-aspartate  (cytosol)
   Genes: CP001107_1_1911
Subsystem: ectoine biosynthesis

1. ATP:L-aspartate 4-phosphotransferase, EC 2.7.2.4
   ATP + L-Aspartate <=> ADP + 4-Phospho-L-aspartate  (cytosol)
   Genes: CP001107_1_2474
2. L-Aspartate-4-semialdehyde:NADP+ oxidoreductase (phosphorylating), EC 1.2.1.11
   Phosphate + NADP + L-Aspartate4-semialdehyde <=> H+ + NADPH + 4-Phospho-L-aspartate  (cytosol)
   Genes: CP001107_1_1911
Subsystem: spermidine biosynthesis II

1. ATP:L-aspartate 4-phosphotransferase, EC 2.7.2.4
   ATP + L-Aspartate <=> ADP + 4-Phospho-L-aspartate  (cytosol)
   Genes: CP001107_1_2474
2. L-Aspartate-4-semialdehyde:NADP+ oxidoreductase (phosphorylating), EC 1.2.1.11
   Phosphate + NADP + L-Aspartate4-semialdehyde <=> H+ + NADPH + 4-Phospho-L-aspartate  (cytosol)
   Genes: CP001107_1_1911
Subsystem: PWY-6559-2

1. ATP:L-aspartate 4-phosphotransferase, EC 2.7.2.4
   ATP + L-Aspartate <=> ADP + 4-Phospho-L-aspartate  (cytosol)
   Genes: CP001107_1_2474
2. L-Aspartate-4-semialdehyde:NADP+ oxidoreductase (phosphorylating), EC 1.2.1.11
   Phosphate + NADP + L-Aspartate4-semialdehyde <=> H+ + NADPH + 4-Phospho-L-aspartate  (cytosol)
   Genes: CP001107_1_1911
Subsystem: norspermidine biosynthesis

1. ATP:L-aspartate 4-phosphotransferase, EC 2.7.2.4
   ATP + L-Aspartate <=> ADP + 4-Phospho-L-aspartate  (cytosol)
   Genes: CP001107_1_2474
2. L-Aspartate-4-semialdehyde:NADP+ oxidoreductase (phosphorylating), EC 1.2.1.11
   Phosphate + NADP + L-Aspartate4-semialdehyde <=> H+ + NADPH + 4-Phospho-L-aspartate  (cytosol)
   Genes: CP001107_1_1911
Subsystem: grixazone biosynthesis

1. ATP:L-aspartate 4-phosphotransferase, EC 2.7.2.4
   ATP + L-Aspartate <=> ADP + 4-Phospho-L-aspartate  (cytosol)
   Genes: CP001107_1_2474
2. L-Aspartate-4-semialdehyde:NADP+ oxidoreductase (phosphorylating), EC 1.2.1.11
   Phosphate + NADP + L-Aspartate4-semialdehyde <=> H+ + NADPH + 4-Phospho-L-aspartate  (cytosol)
   Genes: CP001107_1_1911
Subsystem: L-methionine biosynthesis IV

1. ATP:L-aspartate 4-phosphotransferase, EC 2.7.2.4
   ATP + L-Aspartate <=> ADP + 4-Phospho-L-aspartate  (cytosol)
   Genes: CP001107_1_2474
2. L-Aspartate-4-semialdehyde:NADP+ oxidoreductase (phosphorylating), EC 1.2.1.11
   Phosphate + NADP + L-Aspartate4-semialdehyde <=> H+ + NADPH + 4-Phospho-L-aspartate  (cytosol)
   Genes: CP001107_1_1911
Subsystem: cremeomycin biosynthesis

1. L-Aspartate:ammonia ligase (AMP-forming), EC 6.3.5.4
   NH3 + ATP + L-Aspartate => PPi + 2 H+ + AMP + L-Asparagine  (cytosol)
   Genes: CP001107_1_1178 or CP001107_1_126
2. L-aspartate:L-glutamine amido-ligase (AMP-forming), EC 6.3.5.4
   H2O + ATP + L-Glutamine + L-Aspartate => PPi + 2 H+ + AMP + L-Glutamate + L-Asparagine  (cytosol)
   Genes: CP001107_1_126
Subsystem: L-asparagine biosynthesis I

1. L-Aspartate:ammonia ligase (AMP-forming), EC 6.3.5.4
   NH3 + ATP + L-Aspartate => PPi + 2 H+ + AMP + L-Asparagine  (cytosol)
   Genes: CP001107_1_1178 or CP001107_1_126
Subsystem: L-asparagine biosynthesis II

1. L-Asparagine amidohydrolase, EC 3.5.1.38, 3.5.1.2
   H2O + L-Asparagine => NH3 + L-Aspartate  (cytosol)
   Genes: CP001107_1_1277
Subsystem: PWY-8402

1. L-aspartate 1-carboxy-lyase (beta-alanine-forming), EC 4.1.1.11
   H+ + L-Aspartate => CO2 + beta-Alanine  (cytosol)
   Genes: CP001107_1_2209
Subsystem: beta-alanine biosynthesis III

1. L-aspartate 1-carboxy-lyase (beta-alanine-forming), EC 4.1.1.11
   H+ + L-Aspartate => CO2 + beta-Alanine  (cytosol)
   Genes: CP001107_1_2209
2. 3-Sulfo-L-alanine carboxy-lyase (taurine-forming), EC 4.1.1.29
   H+ + L-Cysteate => CO2 + Taurine  (cytosol)
   Genes: CP001107_1_718
Subsystem: L-glutamate degradation IX (via 4-aminobutanoate)

1. L-Aspartate ammonia-lyase, EC 3.5.1.38, 3.5.1.2
   L-Aspartate => NH3 + Fumarate  (cytosol)
   Genes: CP001107_1_1277
Subsystem: PWY-8419

1. ATP:sulfate adenylyltransferase, EC 2.7.7.4
   ATP + Sulfate <=> PPi + APS  (cytosol)
   Genes: CP001107_1_2184 and CP001107_1_2185
2. ATP:selenate adenylyltransferase, EC 2.7.7.4
   ATP + Selenate => PPi + H+ + Adenylylselenate  (cytosol)
   Genes: CP001107_1_2184 and CP001107_1_2185
Subsystem: assimilatory sulfate reduction III

1. ATP:sulfate adenylyltransferase, EC 2.7.7.4
   ATP + Sulfate <=> PPi + APS  (cytosol)
   Genes: CP001107_1_2184 and CP001107_1_2185
2. ATP:selenate adenylyltransferase, EC 2.7.7.4
   ATP + Selenate => PPi + H+ + Adenylylselenate  (cytosol)
   Genes: CP001107_1_2184 and CP001107_1_2185
Subsystem: selenate reduction

1. ATP:sulfate adenylyltransferase, EC 2.7.7.4
   ATP + Sulfate <=> PPi + APS  (cytosol)
   Genes: CP001107_1_2184 and CP001107_1_2185
2. ATP:selenate adenylyltransferase, EC 2.7.7.4
   ATP + Selenate => PPi + H+ + Adenylylselenate  (cytosol)
   Genes: CP001107_1_2184 and CP001107_1_2185
Subsystem: assimilatory sulfate reduction II

1. ATP:riboflavin 5'-phosphotransferase, EC 2.7.1.26
   Riboflavin + ATP => H+ + ADP + FMN  (cytosol)
Subsystem: 5,6-dimethylbenzimidazole biosynthesis I (aerobic)

1. ATP:riboflavin 5'-phosphotransferase, EC 2.7.1.26
   Riboflavin + ATP => H+ + ADP + FMN  (cytosol)
Subsystem: roseoflavin biosynthesis

1. L-Arginine iminohydrolase, EC 3.5.3.6
   H2O + L-Arginine => NH3 + Citrulline  (cytosol)
Subsystem: PWY4

1. L-arginine carboxy-lyase (agmatine-forming), EC 4.1.1.19
   H+ + L-Arginine => CO2 + Agmatine  (cytosol)
   Genes: CP001107_1_2908 or CP001107_1_2965
Subsystem: putrescine biosynthesis I

1. L-arginine carboxy-lyase (agmatine-forming), EC 4.1.1.19
   H+ + L-Arginine => CO2 + Agmatine  (cytosol)
   Genes: CP001107_1_2908 or CP001107_1_2965
Subsystem: spermidine biosynthesis III

1. L-arginine carboxy-lyase (agmatine-forming), EC 4.1.1.19
   H+ + L-Arginine => CO2 + Agmatine  (cytosol)
   Genes: CP001107_1_2908 or CP001107_1_2965
Subsystem: arginine dependent acid resistance

1. L-arginine carboxy-lyase (agmatine-forming), EC 4.1.1.19
   H+ + L-Arginine => CO2 + Agmatine  (cytosol)
   Genes: CP001107_1_2908 or CP001107_1_2965
Subsystem: L-arginine degradation III (arginine decarboxylase/agmatinase pathway)

1. acetyl-CoA:L-serine O-acetyltransferase, EC 2.3.1.30
   Acetyl-CoA + L-Serine => CoA + O-Acetyl-L-serine  (cytosol)
   Genes: CP001107_1_1373
Subsystem: D-cycloserine biosynthesis

1. L-Phenylalanine:2-oxoglutarate aminotransferase, EC 2.6.1.1, 2.6.1.57, 2.6.1.27
   2-Oxoglutarate + L-Phenylalanine <=> L-Glutamate + Phenylpyruvate  (cytosol)
   Genes: CP001107_1_2262 or CP001107_1_2662 or CP001107_1_481
Subsystem: L-homophenylalanine biosynthesis

1. (S)-Lactate:NAD+ oxidoreductase, EC 1.1.1.27
   NAD + L-Lactate <=> H+ + Pyruvate + NADH  (cytosol)
   Genes: CP001107_1_2062
2. 3-Mercaptolactate:NAD+ oxidoreductase, EC 1.1.1.27
   NAD + 3-Mercaptolactate <=> H+ + NADH + Mercaptopyruvate  (cytosol)
   Genes: CP001107_1_2062
Subsystem: pyruvate fermentation to lactate

1. Acetyl-CoA:carbon-dioxide ligase (ADP-forming), EC 6.4.1.2
   ATP + Acetyl-CoA + H2CO3 => Phosphate + H+ + ADP + Malonyl-CoA  (cytosol)
   Genes: (CP001107_1_1414 or CP001107_1_2784) and CP001107_1_1418
Subsystem: jadomycin biosynthesis

1. L-threonine acetaldehyde-lyase (glycine-forming), EC 4.1.2.48, 4.1.2.5
   L-Threonine => Glycine + Acetaldehyde  (cytosol)
2. L-Allothreonine acetaldehyde-lyase, EC 4.1.2.48, 4.1.2.5
   L-Allothreonine <=> Glycine + Acetaldehyde  (cytosol)
Subsystem: glycine biosynthesis IV

1. L-threonine acetaldehyde-lyase (glycine-forming), EC 4.1.2.48, 4.1.2.5
   L-Threonine => Glycine + Acetaldehyde  (cytosol)
2. L-Allothreonine acetaldehyde-lyase, EC 4.1.2.48, 4.1.2.5
   L-Allothreonine <=> Glycine + Acetaldehyde  (cytosol)
Subsystem: L-threonine degradation IV

1. Succinyl-CoA:acetyl-CoA C-acyltransferase, EC 2.3.1.16, 2.3.1.9
   CoA + 3-Oxoadipyl-CoA => Acetyl-CoA + Succinyl-CoA  (cytosol)
   Genes: CP001107_1_636
Subsystem: 3-oxoadipate degradation

1. Succinyl-CoA:acetyl-CoA C-acyltransferase, EC 2.3.1.16, 2.3.1.9
   CoA + 3-Oxoadipyl-CoA => Acetyl-CoA + Succinyl-CoA  (cytosol)
   Genes: CP001107_1_636
Subsystem: 4-methylcatechol degradation (ortho cleavage)

1. sn-Glycerol-3-phosphate:NAD+ 2-oxidoreductase, EC 1.1.1.94
   H+ + NADH + Glycerone-phosphate => NAD + Glycerol-3-phosphate  (cytosol)
   Genes: CP001107_1_2030
2. sn-Glycerol-3-phosphate:NADP+ 2-oxidoreductase, EC 1.1.1.94
   H+ + NADPH + Glycerone-phosphate => NADP + Glycerol-3-phosphate  (cytosol)
   Genes: CP001107_1_2030
Subsystem: CDP-diacylglycerol biosynthesis I

1. sn-Glycerol-3-phosphate:NAD+ 2-oxidoreductase, EC 1.1.1.94
   H+ + NADH + Glycerone-phosphate => NAD + Glycerol-3-phosphate  (cytosol)
   Genes: CP001107_1_2030
2. sn-Glycerol-3-phosphate:NADP+ 2-oxidoreductase, EC 1.1.1.94
   H+ + NADPH + Glycerone-phosphate => NADP + Glycerol-3-phosphate  (cytosol)
   Genes: CP001107_1_2030
Subsystem: CDP-diacylglycerol biosynthesis III

1. sn-Glycerol-3-phosphate:NAD+ 2-oxidoreductase, EC 1.1.1.94
   H+ + NADH + Glycerone-phosphate => NAD + Glycerol-3-phosphate  (cytosol)
   Genes: CP001107_1_2030
2. sn-Glycerol-3-phosphate:NADP+ 2-oxidoreductase, EC 1.1.1.94
   H+ + NADPH + Glycerone-phosphate => NADP + Glycerol-3-phosphate  (cytosol)
   Genes: CP001107_1_2030
Subsystem: CDP-diacylglycerol biosynthesis II

1. ATP:glycerol 3-phosphotransferase, EC 2.7.1.30
   ATP + Glycerol => H+ + ADP + Glycerol-3-phosphate  (cytosol)
   Genes: CP001107_1_2291
Subsystem: glycerol degradation I

1. L-Cysteine:2-oxoglutarate aminotransferase, EC 2.6.1.1, 2.6.1.57, 2.6.1.27
   2-Oxoglutarate + L-Cysteine <=> L-Glutamate + Mercaptopyruvate  (cytosol)
   Genes: CP001107_1_2262 or CP001107_1_2662 or CP001107_1_481
Subsystem: L-cysteine degradation III

1. L-cysteinylglycine dipeptidase, EC 3.4.13.18
   H2O + Cys-Gly => Glycine + L-Cysteine  (cytosol)
   Genes: CP001107_1_761
Subsystem: PWY3

1. (S)-2-Methyl-3-oxopropanoyl-CoA:pyruvate carboxyltransferase, EC 2.1.3.1
   Pyruvate + D-methylmalonyl-CoA <=> Oxaloacetate + Propionyl-CoA  (cytosol)
   Genes: CP001107_1_1414 or CP001107_1_1418
Subsystem: pyruvate fermentation to propanoate I

1. 5,10-Methylenetetrahydrofolate:glycine hydroxymethyltransferase, EC 2.1.2.1
   H2O + Glycine + 5-10-Methylenetetrahydrofolate <=> L-Serine + Tetrahydrofolate  (cytosol)
   Genes: CP001107_1_972
2. 5,10-methylenetetrahydromethanopterin:glycine hydroxymethyltransferase, EC 2.1.2.1
   L-Serine + H4MPT => H2O + Glycine + 5,10-Methylenetetrahydromethanopterin  (cytosol)
   Genes: CP001107_1_972 Closed in the default model.
Subsystem: glycine biosynthesis I

1. UMP:diphosphate phospho-alpha-D-ribosyltransferase, EC 2.4.2.9
   PRPP + Uracil => PPi + H+ + UMP  (cytosol)
   Genes: CP001107_1_101
Subsystem: pyrimidine nucleobases salvage I

1. chorismate pyruvate-lyase (amino-accepting; anthranilate-forming), EC 4.1.3.27
   NH3 + Chorismate => H2O + H+ + Pyruvate + Anthranilate  (cytosol)
   Genes: CP001107_1_2642 and CP001107_1_2643
2. Chorismate pyruvate-lyase (amino-accepting), EC 4.1.3.27
   L-Glutamine + Chorismate => H+ + Pyruvate + L-Glutamate + Anthranilate  (cytosol)
   Genes: CP001107_1_2642 and CP001107_1_2643
Subsystem: 4-hydroxy-2(1H)-quinolone biosynthesis

1. ATP:choline phosphotransferase, EC 2.7.1.32
   ATP + Choline => H+ + ADP + Phosphocholine  (cytosol)
   Genes: CP001107_1_2309
Subsystem: prenylated FMNH2 biosynthesis

1. sn-Glycero-3-phosphocholine glycerophosphohydrolase, EC 3.1.4.46
   H2O + Glycerophosphocholine => H+ + Glycerol-3-phosphate + Choline  (cytosol)
   Genes: CP001107_1_350
2. sn-Glycero-3-phosphoethanolamine glycerophosphohydrolase, EC 3.1.4.46
   H2O + Glycerophosphoethanolamine => H+ + Glycerol-3-phosphate + Aminoethanol  (cytosol)
   Genes: CP001107_1_350
Subsystem: phosphatidylcholine resynthesis via glycerophosphocholine

1. glycerol:NAD+ 2-oxidoreductase, EC 1.1.1.6
   NAD + Glycerol <=> H+ + NADH + Glycerone  (cytosol)
   Genes: CP001107_1_1043 or CP001107_1_86
Subsystem: glycerol degradation V

1. glycerol:NAD+ 2-oxidoreductase, EC 1.1.1.6
   NAD + Glycerol <=> H+ + NADH + Glycerone  (cytosol)
   Genes: CP001107_1_1043 or CP001107_1_86
Subsystem: glycerol degradation II

1. Glycerol:NAD+ oxidoreductase, EC 1.1.1.21
   NAD + Glycerol <=> H+ + NADH + D-Glyceraldehyde  (cytosol)
   Genes: CP001107_1_1973 or CP001107_1_2208 or CP001107_1_3064 or CP001107_1_86 or CP001107_1_946
Subsystem: cytidine-5'-diphosphate-glycerol biosynthesis

1. D-Glyceraldehyde-3-phosphate:NAD+ oxidoreductase(phosphorylating), EC 1.2.1.12
   Phosphate + NAD + Glyceraldehyde3-phosphate <=> H+ + NADH + 1,3-Bisphospho-D-glycerate  (cytosol)
   Genes: CP001107_1_1330
2. D-Glyceraldehyde-3-phosphate:NADP+ oxidoreductase(phosphorylating), EC 1.2.1.13
   H+ + NADPH + 1,3-Bisphospho-D-glycerate => Phosphate + NADP + Glyceraldehyde3-phosphate  (cytosol)
   Genes: CP001107_1_1330
Subsystem: GAPDHSYNEC-RXN-PWY

1. 2-deoxy-D-ribose-5-phosphate acetaldehyde-lyase (D-glyceraldehyde-3-phosphate-forming), EC 4.1.2.4
   deoxyribose-5-phosphate <=> Acetaldehyde + Glyceraldehyde3-phosphate  (cytosol)
   Genes: CP001107_1_258
Subsystem: 2-deoxy-D-ribose degradation I

1. Uridine ribohydrolase, EC 3.2.2.3
   H2O + Uridine <=> Uracil + D-Ribose  (cytosol)
   Genes: CP001107_1_13 or CP001107_1_1683
2. Uridine ribohydrolase, EC 3.2.2.3
   H2O + Uridine <=> Uracil + beta-D-Ribofuranose  (cytosol)
   Genes: CP001107_1_13 or CP001107_1_1683
Subsystem: pyrimidine ribonucleosides salvage II

1. Butanoyl-CoA:acetate CoA-transferase, EC 2.8.3.8
   Acetate + Butyryl-CoA <=> Acetyl-CoA + Butyrate  (cytosol)
   Genes: CP001107_1_2726
Subsystem: AC-BUT-COATRANS

1. Butanoyl-CoA:acetate CoA-transferase, EC 2.8.3.8
   Acetate + Butyryl-CoA <=> Acetyl-CoA + Butyrate  (cytosol)
   Genes: CP001107_1_2726
Subsystem: PHLOROGLUCINOL-DEG-PWY

1. 5,10-methylenetetrahydrofolate:NADP+ oxidoreductase, EC 1.5.1.5
   NADP + 5-10-Methylenetetrahydrofolate <=> NADPH + 5-10-Methenyltetrahydrofolate  (cytosol)
   Genes: CP001107_1_1730
2. 5,10-Methenyltetrahydrofolate 5-hydrolase(decyclizing), EC 3.5.4.9
   H2O + 5-10-Methenyltetrahydrofolate <=> H+ + 10-Formyltetrahydrofolate  (cytosol)
   Genes: CP001107_1_1730
Subsystem: formaldehyde oxidation VII (THF pathway)

1. ATP:D-mannose 6-phosphotransferase, EC 2.7.1.1, 2.7.1.2
   ATP + D-Mannose => H+ + ADP + D-mannose-6-phosphate  (cytosol)
   Genes: CP001107_1_2601
Subsystem: CMP-2-keto-3-deoxy-D-glycero-D-galacto-nononate biosynthesis

1. ATP:D-mannose 6-phosphotransferase, EC 2.7.1.1, 2.7.1.2
   ATP + D-Mannose => H+ + ADP + D-mannose-6-phosphate  (cytosol)
   Genes: CP001107_1_2601
Subsystem: PWY3O-1743

1. L-Threonine:NAD+ oxidoreductase, EC 1.1.1.103
   NAD + L-Threonine => H+ + NADH + L-2-Amino-acetoacetate  (cytosol)
   Genes: CP001107_1_86 or CP001107_1_946
Subsystem: aminopropanol phosphate biosynthesis II

1. L-Threonine:NAD+ oxidoreductase, EC 1.1.1.103
   NAD + L-Threonine => H+ + NADH + L-2-Amino-acetoacetate  (cytosol)
   Genes: CP001107_1_86 or CP001107_1_946
Subsystem: L-threonine degradation II

1. UDP-L-arabinose 4-epimerase, EC 5.1.3.5
   UDP-L-arabinose <=> UDP-xylose  (cytosol)
   Genes: CP001107_1_1722
Subsystem: UDP-beta-L-arabinose biosynthesis I (from UDP-alpha-D-xylose)

1. D-Ribulose-5-phosphate 3-epimerase, EC 5.1.3.1
   D-Ribulose5-phosphate <=> D-Xylulose5-phosphate  (cytosol)
   Genes: CP001107_1_2068
2. Ribulose Phosphate 3 Epimerase, EC 5.1.3.1
   L-ribulose-5-phosphate <=> L-Xylulose 5-phosphate  (cytosol)
   Genes: CP001107_1_2068
Subsystem: pentose phosphate pathway (partial)

1. L-Glutamate:methylamine ligase (ADP-forming), EC 6.3.4.12
   ATP + L-Glutamate + Methanamine => Phosphate + H+ + ADP + N5-Methyl-L-glutamine  (cytosol)
   Genes: CP001107_1_2248
Subsystem: methylamine degradation II

1. D-glucose 1-epimerase, EC 5.1.3.3
   D-Glucose <=> beta-D-Glucose  (cytosol)
   Genes: CP001107_1_299
2. aldose-1-epimerase, EC 5.1.3.3
   beta D-Galactose <=> Galactose  (cytosol)
   Genes: CP001107_1_299
Subsystem: trehalose degradation VI (periplasmic)

1. 2-Deoxy-5-keto-D-gluconic acid 6-phosphate Dihydroxyacetone phosphate-lyase, EC 4.1.2.29
   DKHP <=> Glycerone-phosphate + 3-Oxopropanoate  (cytosol)
   Genes: CP001107_1_608
Subsystem: myo-inositol degradation I

1. ATP:D-xylulose 5-phosphotransferase, EC 2.7.1.17
   ATP + D-Lyxulose => H+ + ADP + D-Xylulose5-phosphate  (cytosol)
   Genes: CP001107_1_2264
Subsystem: D-arabitol degradation

1. ATP:D-xylulose 5-phosphotransferase, EC 2.7.1.17
   ATP + D-Lyxulose => H+ + ADP + D-Xylulose5-phosphate  (cytosol)
   Genes: CP001107_1_2264
Subsystem: xylitol degradation

1. ATP:D-xylulose 5-phosphotransferase, EC 2.7.1.17
   ATP + D-Lyxulose => H+ + ADP + D-Xylulose5-phosphate  (cytosol)
   Genes: CP001107_1_2264
Subsystem: D-xylose degradation I

1. 5,10-Methenyltetrahydrofolate 5-hydrolase(decyclizing), EC 3.5.4.9
   H2O + 5-10-Methenyltetrahydrofolate <=> H+ + 10-Formyltetrahydrofolate  (cytosol)
   Genes: CP001107_1_1730
2. 10-Formyltetrahydrofolate:5'-phosphoribosylglycinamide formyltransferase, EC 2.1.2.2
   10-Formyltetrahydrofolate + GAR <=> H+ + Tetrahydrofolate + N-Formyl-GAR  (cytosol)
   Genes: CP001107_1_979
Subsystem: tetrahydrofolate salvage from 5,10-methenyltetrahydrofolate

1. Dimethylallyl-diphosphate:isopentenyl-diphosphate, EC 2.5.1.1
   Isopentenyldiphosphate + DMAPP <=> PPi + H+ + Geranyldiphosphate  (cytosol)
   Genes: CP001107_1_1960
Subsystem: geranyl diphosphate biosynthesis

1. Dimethylallyl-diphosphate:isopentenyl-diphosphate, EC 2.5.1.1
   Isopentenyldiphosphate + DMAPP <=> PPi + H+ + Geranyldiphosphate  (cytosol)
   Genes: CP001107_1_1960
2. Geranyl-diphosphate:isopentenyl-diphosphate geranyltrans-transferase, EC 2.5.1.10
   Isopentenyldiphosphate + Geranyldiphosphate => PPi + H+ + Farnesyldiphosphate  (cytosol)
   Genes: CP001107_1_1960
Subsystem: trans, trans-farnesyl diphosphate biosynthesis

1. 3-Sulfo-L-alanine carboxy-lyase (taurine-forming), EC 4.1.1.29
   H+ + L-Cysteate => CO2 + Taurine  (cytosol)
   Genes: CP001107_1_718
Subsystem: taurine biosynthesis I

1. Chorismate pyruvatemutase, EC 5.4.99.5
   Chorismate => Prephenate  (cytosol)
Subsystem: bacilysin biosynthesis

1. chorismate:L-glutamine aminotransferase, EC 2.6.1.85
   L-Glutamine + Chorismate <=> L-Glutamate + ADC  (cytosol)
   Genes: CP001107_1_2643
Subsystem: 4-aminobenzoate biosynthesis

1. chorismate:L-glutamine aminotransferase, EC 2.6.1.85
   L-Glutamine + Chorismate <=> L-Glutamate + ADC  (cytosol)
   Genes: CP001107_1_2643
Subsystem: chloramphenicol biosynthesis

1. Prephenate:NAD+ oxidoreductase(decarboxylating), EC 1.3.1.12
   NAD + Prephenate => CO2 + NADH + p-hydroxyphenylpyruvate  (cytosol)
   Genes: CP001107_1_1749
Subsystem: 3-dimethylallyl-4-hydroxybenzoate biosynthesis

1. D-Mannose 6-phosphate 1,6-phosphomutase, EC 5.4.2.8
   D-mannose-6-phosphate <=> D-Mannose1-phosphate  (cytosol)
   Genes: CP001107_1_2314
Subsystem: beta-(1,4)-mannan degradation

1. D-Mannose 6-phosphate 1,6-phosphomutase, EC 5.4.2.8
   D-mannose-6-phosphate <=> D-Mannose1-phosphate  (cytosol)
   Genes: CP001107_1_2314
Subsystem: beta-1,4-D-mannosyl-N-acetyl-D-glucosamine degradation

1. Propanoyl-CoA:carbon-dioxide ligase (ADP-forming), EC 6.4.1.3
   ATP + H2CO3 + Propionyl-CoA => Phosphate + H+ + ADP + D-methylmalonyl-CoA  (cytosol)
   Genes: CP001107_1_1414
2. butanoyl-CoA:carbon-dioxide ligase (ADP-forming), EC 6.4.1.3
   4 H+ + ATP + H2CO3 + Butyryl-CoA => Phosphate + ADP + Ethylmalonyl-CoA  (cytosol)
   Genes: CP001107_1_1414
Subsystem: propanoyl CoA degradation I

1. L-quinate:NAD+ 3-oxidoreductase, EC 1.1.1.282
   NAD + Quinate <=> H+ + NADH + 5-Dehydroquinate  (cytosol)
   Genes: CP001107_1_2518 or CP001107_1_2523
Subsystem: shikimate degradation II